AGORA2 Streptococcus mutans DSM 20523: Histidine metabolism
Organism: Streptococcus mutans DSM 20523
15 reactions and 17 genes.

1. ATP phosphoribosyltransferase, EC 2.4.2.17
   ATP + 5-Phospho-alpha-D-ribose 1-diphosphate => Diphosphate + 1-(5-Phosphoribosyl)-ATP  (cytosol)
   Genes: 1123310.3.1173_1.peg or 1123310.3.1174_2.peg

2. phosphoribosyl-ATP pyrophosphatase, EC 3.6.1.31
   H2O + 1-(5-Phosphoribosyl)-ATP => H+ + Diphosphate + 1-(5-Phosphoribosyl)-AMP  (cytosol)
   Genes: 1123310.3.1164_4.peg

3. phosphoribosyl-AMP cyclohydrolase, EC 3.5.4.19
   H2O + 1-(5-Phosphoribosyl)-AMP => 1-(5-Phosphoribosyl)-5-[(5-phosphoribosylamino)methylideneamino]imidazole-4-carboxamide  (cytosol)
   Genes: 1123310.3.1165_5.peg

4. 1-(5-phosphoribosyl)-5-[(5-phosphoribosylamino)methylideneamino)imidazole-4-carboxamide isomerase, EC 5.3.1.16
   1-(5-Phosphoribosyl)-5-[(5-phosphoribosylamino)methylideneamino]imidazole-4-carboxamide <=> 5-[(5-phospho-1-deoxyribulos-1-ylamino)methylideneamino]-1-(5-phosphoribosyl)imidazole-4-carboxamide  (cytosol)
   Genes: 1123310.3.1167_6.peg

5. Imidazole-glycerol-3-phosphate synthase, EC 2.4.2.-
   L-glutamine + 5-[(5-phospho-1-deoxyribulos-1-ylamino)methylideneamino]-1-(5-phosphoribosyl)imidazole-4-carboxamide => 5-Amino-1-(5-Phospho-D-ribosyl)imidazole-4-carboxamide + D-erythro-1-(Imidazol-4-yl)glycerol 3-phosphate + L-glutamate + H+  (cytosol)
   Genes: 1123310.3.1168_7.peg

6. imidazoleglycerol-phosphate dehydratase, EC 4.2.1.19
   D-erythro-1-(Imidazol-4-yl)glycerol 3-phosphate => H2O + 3-(Imidazol-4-yl)-2-oxopropyl phosphate  (cytosol)
   Genes: 1123310.3.1170_8.peg

7. Histidinol-phosphate aminotransferase (EC 2.6.1.9)
   2-Oxoglutarate + L-Histidinol phosphate <=> L-glutamate + 3-(Imidazol-4-yl)-2-oxopropyl phosphate  (cytosol)
   Genes: 1123310.3.1175_9.peg

8. formimidoylglutamase, EC 3.5.3.8
   N-Formimidoyl-L-glutamate + H2O + H+ => Formamide + L-glutamate  (cytosol)
   Genes: B093_RS0108780

9. histidinol-phosphatase, EC 3.1.3.15
   H2O + L-Histidinol phosphate => L-Histidinol + phosphate  (cytosol)
   Genes: 1123310.3.695_11.peg

10. histidinol dehydrogenase, EC 1.1.1.23
   H2O + L-Histidinol + 2 NAD+ => 3 H+ + L-histidine + 2 NADH  (cytosol)
   Genes: 1123310.3.1172_15.peg

11. Histidine Decarboxylase, EC 4.1.1.22, 4.1.1.28
   H+ + L-histidine => CO2 + Histamine  (cytosol)
   Genes: ppc [WP_002266077.1] or B093_RS0100745

12. L-histidinol:NAD+ oxidoreductase
   L-Histidinol + NAD+ <=> H+ + L-Histidinal + NADH  (cytosol)
   Genes: (B093_RS0105985 or hisD [WP_002280217.1]) or (B093_RS0105985 or hisD [WP_002280217.1])

13. L-histidinal:NAD+ oxidoreductase
   H2O + L-Histidinal + NAD+ => 2 H+ + L-histidine + NADH  (cytosol)
   Genes: (hisD [WP_002280217.1] or B093_RS0105985) or (B093_RS0105985 or hisD [WP_002280217.1])

14. iad[c] amidohydrolase, EC 3.5.1.4
   H2O + Indole-3-acetamide => indole-3-acetate + Ammonium  (cytosol)
   Genes: B093_RS0106740

15. N-Formyl-L-aspartate amidohydrolase
   H2O + N-Formyl-L-aspartate <=> L-aspartate + Formate  (cytosol)
   Genes: B093_RS0109530